Cardiolipin Biosynthesis CL(10:0/20:0/20:1(11Z)/22:1(11Z)) (PW005820)

Organism: Saccharomyces cerevisiae S288C
Source: YMDB

Proteins
Probable 1-acyl-sn-glycerol-3-phosphate acyltransferase (SLC1, YDL052C, P33333); Glycerol-3-phosphate O-acyltransferase 1 (GPT1, YBL011W, P32784); Glycerol-3-phosphate O-acyltransferase 2 (GPT2, YKR067W, P36148); Lysophospholipid acyltransferase (ALE1, YOR175C, Q08548); CDP-diacylglycerol--glycerol-3-phosphate 3-phosphatidyltransferase (PGS1, YCL004W, P25578); Phosphatidate cytidylyltransferase (CDS1, YBR029C, P38221); Cardiolipin synthase (CRD1, YDL142C, Q07560); Lipase 5 (TGL5, YOR081C, Q12043); Lipase 4 (TGL4, YKR089C, P36165); Phosphatidylglycerophosphatase GEP4, mitochondrial (GEP4, YHR100C, P38812); Taz1p (N1NWI7); Cld1p (N1P9W4); Mitochondrial distribution and morphology protein 35 (MDM35, YKL053C-A, O60200); Mitochondrial distribution and morphology protein 10 (MDM10, YAL010C, P18409); Maintenance of mitochondrial morphology protein 1 (MMM1, YLL006W, P41800); Mitochondrial distribution and morphology protein 34 (MDM34, YGL219C, P53083); Phosphatidate cytidylyltransferase, mitochondrial (TAM41, YGR046W, P53230); Protein UPS1, mitochondrial (UPS1, YLR193C, Q05776); Lysophosphatidic acid:oleoyl-CoA acyltransferase 1 (LOA1, YPR139C, Q06508); Mitochondrial distribution and morphology protein 12 (MDM12, YOL009C, Q92328)

Metabolites
Coenzyme A; Glycerol 3-phosphate; Pyrophosphate; LPA(16:0/0:0); Cytidine triphosphate; Palmityl-CoA; Dihydroxyacetone phosphate; Cytidine monophosphate; NADPH; NADP; hexadec-2-enoyl-CoA; palmitoyl-CoA; hydron; water; phosphate; PA(16:0/16:1(9Z)); CL(10:0/20:0/20:1(11Z)/22:1(11Z)); 1-MLCL(0:0/16:0/16:0/16:0); 2-MLCL(16:0/16:0/16:0/0:0); CDP-DG(10:0/20:0); CDP-DG(16:0/16:0); PA(10:0/20:0); PGP(10:0/20:0); PG(10:0/20:0); Glycerone phosphate

Reactions of these enzymes among the pathway's metabolites
1. PA(10:0/20:0) + Hydrogen Ion + Cytidine triphosphate => Pyrophosphate + CDP-DG(10:0/20:0); enzyme: Phosphatidate cytidylyltransferase (CDS1), Phosphatidate cytidylyltransferase, mitochondrial (TAM41)
2. CDP-DG(10:0/20:0) + Glycerol 3-phosphate => PGP(10:0/20:0) + Hydrogen Ion + Cytidine monophosphate; enzyme: CDP-diacylglycerol--glycerol-3-phosphate 3-phosphatidyltransferase (PGS1)
3. PGP(10:0/20:0) + Water => Phosphate + PG(10:0/20:0); enzyme: Phosphatidylglycerophosphatase GEP4, mitochondrial (GEP4)
4. PG(10:0/20:0) + CDP-DG(16:0/16:0) => Cytidine monophosphate + Hydrogen Ion + CL(10:0/20:0/20:1(11Z)/22:1(11Z)); enzyme: Cardiolipin synthase (CRD1)
5. CL(10:0/20:0/20:1(11Z)/22:1(11Z)) => 1-MLCL(0:0/16:0/16:0/16:0); enzyme: Cld1p (N1P9W4)
6. 2-MLCL(16:0/16:0/16:0/0:0) => CL(10:0/20:0/20:1(11Z)/22:1(11Z)); enzyme: Taz1p (N1NWI7)